De Novo Triacylglycerol Biosynthesis TG(18:0/22:0/18:1(11Z)) (PW170201)

Organism: Rattus norvegicus
Category: Metabolic
Propagated by homology from PW019228

Summary
A triglyceride (TG, triacylglycerol, TAG, or triacylglyceride) is an ester derived from glycerol and three fatty acids. Triglycerides are the main constituents of body fat in humans and other animals, as well as vegetable fat. They are also present in the blood to enable the bidirectional transference of adipose fat and blood glucose from the liver, and are a major component of human skin oils. (Wikipedia) De novo biosynthesis of triglycerides is also known as the phosphatidic acid pathway, and it is mainly associated with the liver and adipose tissue. All membrane-localized enzymes are coloured dark green in the image. First, dihydroxyacetone phosphate (or glycerone phosphate) from glycolysis is used by the cytosolic enzyme glycerol-3-phosphate dehydrogenase [NAD(+)] to synthesize sn-glycerol 3-phosphate. Second, the mitochondrial outer membrane enzyme glycerol-3-phosphate acyltransferase esterifies an acyl-group to the sn-1 position of sn-glycerol 3-phosphate to form 1-acyl-sn-glycerol 3-phosphate (lysophosphatidic acid or LPA). The next three steps are localized to the endoplasmic reticulum membrane. The enzyme 1-acyl-sn-glycerol-3-phosphate acyltransferase converts LPA into phosphatidic acid (1,2-diacyl-sn-glycerol 3-phosphate) by esterifying an acyl-group to the sn-2 position of the glycerol backbone. Next, magnesium-dependent phosphatidate phosphatase catalyzes the conversion of phosphatidic acid into diacylglycerol. Last, the enzyme diacylglycerol O-acyltransferase synthesizes triacylglycerol from diacylglycerol and a fatty acyl-CoA.

Proteins
Glycerol-3-phosphate dehydrogenase [NAD(+)], cytoplasmic (Gpd1, Q5I0F4)

Metabolites
cis-Vaccenoyl-CoA; Coenzyme A; DG(18:0/22:0/0:0); Dihydroxyacetone phosphate; Docosanoyl-CoA; Glycerol 3-phosphate; Hydrogen Ion; LysoPA(18:0/0:0); NAD; NADH; PA(18:0/22:0); Phosphate; Stearoyl-CoA; TG(18:0/22:0/18:1(11Z)); Water

Reactions among these elements
1. Dihydroxyacetone phosphate + NADH => Glycerol 3-phosphate + NAD; enzyme: Glycerol-3-phosphate dehydrogenase [NAD(+)], cytoplasmic
2. Stearoyl-CoA + Glycerol 3-phosphate => Coenzyme A + LysoPA(18:0/0:0); enzyme: Glycerol-3-phosphate acyltransferase (Gpat2), glycerol-3-phosphate acyltransferase
3. LysoPA(18:0/0:0) + Docosanoyl-CoA => Coenzyme A + PA(18:0/22:0); enzyme: 1-Acyl-sn-glycerol-3-phosphate acyltransferase
4. PA(18:0/22:0) + Water => DG(18:0/22:0/0:0) + Phosphate; enzyme: Phosphatidate phosphatase
5. DG(18:0/22:0/0:0) + cis-Vaccenoyl-CoA => TG(18:0/22:0/18:1(11Z)) + Coenzyme A; enzyme: Diacylglycerol O-acyltransferase